One subsystem of faecalibacterium_taiwanense (brovolia/bacmodel), a genome-scale metabolic model of Faecalibacterium taiwanense: 11 reactions and 5 genes.

1. L-Glutamate:NAD+ oxidoreductase (deaminating), EC 1.4.1.3
   H2O + L-Glutamate + NAD <=> H+ + 2-Oxoglutarate + NH3 + NADH  (cytosol)
   Genes: scaffold3_size318724_48

2. lactoyl-CoA:propanoate CoA-transferase, EC 2.8.3.1, 2.8.3.8
   Propionate + Lactoyl-CoA <=> H+ + L-Lactate + Propionyl-CoA  (cytosol)
   Genes: scaffold5_size311984_112

3. Acetyl-CoA:propanoate CoA-transferase, EC 2.8.3.1, 2.8.3.8
   Acetyl-CoA + Propionate <=> Acetate + Propionyl-CoA  (cytosol)
   Genes: scaffold5_size311984_112

4. Butanoyl-CoA:acetate CoA-transferase, EC 2.8.3.8
   Acetate + Butyryl-CoA <=> Acetyl-CoA + Butyrate  (cytosol)
   Genes: scaffold5_size311984_112

5. Acetoacetyl-CoA:acetate CoA-transferase, EC 2.8.3.1, 2.8.3.8
   Acetoacetyl-CoA + Acetate <=> Acetyl-CoA + Acetoacetate  (cytosol)
   Genes: scaffold2_size492260_284

6. acetyl-CoA: 4-hydroxybutanoate CoA transferase, EC 2.8.3.-
   Acetyl-CoA + 4-Hydroxybutanoate => Acetate + 4-Hydroxybutyryl-CoA  (cytosol)
   Genes: scaffold2_size492260_284

7. rxn03798, EC 2.8.3.1, 2.8.3.8
   Acetate + Lactoyl-CoA <=> H+ + L-Lactate + Acetyl-CoA  (cytosol)
   Genes: scaffold5_size311984_112

8. 3-hydroxy-5-oxohexanoyl-CoA:acetate CoA-transferase, EC 2.8.3.1, 2.8.3.8
   H+ + Acetyl-CoA + 3-Hydroxy-5-oxohexanoate <=> Acetate + 3-Hydroxy-5-oxohexanoyl-CoA  (cytosol)
   Genes: scaffold5_size311984_112

9. Acyl-CoA:acetate CoA-transferase, EC 2.8.3.1, 2.8.3.8
   Acetate + Acyl-CoA => H+ + Acetyl-CoA + Alkanate  (cytosol)
   Genes: scaffold5_size311984_112

10. Acetyl-CoA:hexanoate-CoA transferase, EC 2.8.3.1, 2.8.3.8
   Acetyl-CoA + Hexanoate <=> Acetate + Hexanoyl-CoA  (cytosol)
   Genes: scaffold5_size311984_112

11. Butyryl-CoA dehydrogenase (Etf complex), EC 1.3.1.109
   2 NADH + Crotonyl-CoA + 2 Oxidizedferredoxin => 2 NAD + Butyryl-CoA + 2 Reducedferredoxin  (cytosol)
   Genes: scaffold2_size492260_290 or scaffold2_size492260_291

Subsystem: 4-aminobutanoate degradation V